One subsystem of AGORA2 Streptococcus pneumoniae CDC3059 06, a genome-scale metabolic model of Streptococcus pneumoniae CDC3059 06, version 2.01: 18 reactions and 19 genes.

reaction | equation | compartment | EC | gene rule | PMID
Methyltransferase | 5 Methyltetrahydropteroyltri L glutamate + S-Adenosyl-L-homocysteine + H+ <-> S-Adenosyl-L-methionine + Tetrahydropteroyltri L glutamate | cytosol | 2.1.1.- | SP305906_RS04915 | -
S-adenosylhomocysteine nucleosidase reversible | S-Adenosyl-L-homocysteine + H2O <-> Adenine + S-Ribosyl-L-homocysteine | cytosol | 3.2.2.9 | SP305906_RS12270 and SP305906_RS12270 | -
S-ribosylhomocysteine cleavage enzyme | S-Ribosyl-L-homocysteine -> 4,5-dihydroxy-2,3-pentanedione + L-homocysteine | cytosol | 4.4.1.21 | SP305906_RS13435 | -
Cystathionine Beta-Synthase | L-homocysteine + L-serine -> L-cystathionine + H2O | cytosol | 4.2.1.22 | 453365.4.1421_5.peg | -
cystathionine b-lyase | L-cystathionine + H2O -> L-homocysteine + Ammonium + Pyruvate | cytosol | 4.4.1.8 | 453365.4.204_18.peg | -
5 methyltetrahydropteroyltriglutamate homocysteine S methyltransferase | 5 Methyltetrahydropteroyltri L glutamate + L-homocysteine -> L-methionine + Tetrahydropteroyltri L glutamate | cytosol | 2.1.1.14 | 453365.4.113_18.peg | -
Methionine Adenosyltransferase | ATP + H2O + L-methionine -> S-Adenosyl-L-methionine + phosphate + Diphosphate | cytosol | 2.5.1.6 | SP305906_RS05610 | -
L-methionine-S-oxide reductase, reversible | L-Methionine Sulfoxide + Reduced thioredoxin <-> H2O + L-methionine + Oxidized thioredoxin | cytosol | 1.8.4.13, 1.8.4.14 | SP305906_RS05190 or SP305906_RS07105 | -
cysteine synthase (Thiosulfate) | O-Acetyl-L-serine + Reduced thioredoxin + thiosulfate(2-) <-> Acetate + L-cysteine + H+ + Sulfite + Oxidized thioredoxin | cytosol | 2.5.1.47 | SP305906_RS10455 | -
Cysteine Desulfhydrase | L-cysteine + H2O -> Hydrogen sulfide + Ammonium + Pyruvate | cytosol | 4.4.1.1 | SP305906_RS05250 | -
O-acetylhomoserine (thiol)-lyase | O-Acetyl-L-homoserine + Hydrogen sulfide -> Acetate + H+ + L-homocysteine | cytosol | 2.5.1.49 | 453365.4.523.peg | -
cysteine synthase | O-Acetyl-L-serine + Hydrogen sulfide -> Acetate + L-cysteine + H+ | cytosol | 2.5.1.47 | 453365.4.1421_5.peg | -
O-Acetyl-L-homoserine succinate-lyase (adding cysteine) | O-Acetyl-L-homoserine + L-cysteine -> Acetate + L-cystathionine + H+ | cytosol | 2.5.1.48 | 453365.4.816.peg | -
O-succinylhomoserine lyase reversible | L-cysteine + O-Succinyl-L-homoserine <-> L-cystathionine + H+ + Succinate | cytosol | 4.2.99.9 | SP305906_RS07790 | -
O-succinylhomoserine lyase (elimination), reversible | H2O + O-Succinyl-L-homoserine <-> 2-Oxobutanoate + H+ + Ammonium + Succinate | cytosol | 4.2.99.9 | SP305906_RS07790 | -
homoserine O-succinyltransferase | L-homoserine + Succinyl-CoA -> CoA + O-Succinyl-L-homoserine | cytosol | 2.3.1.46 | 453365.4.872.peg | -
Serine acetyltransferase (EC 2.3.1.30) | Acetyl-CoA + L-serine -> O-Acetyl-L-serine + CoA | cytosol | 2.3.1.30 | 453365.4.116_1.peg or 453365.4.1544_3.peg | -
L-Serine Ammonia-Lyase Ec:4.3.1.17 | L-serine -> Ammonium + Pyruvate | cytosol | 4.3.1.17 | SP305906_RS09435 and SP305906_RS09440 | -

Genes: SP305906_RS04915, SP305906_RS12270, 453365.4.523.peg, SP305906_RS05250, 453365.4.1421_5.peg, SP305906_RS10455, 453365.4.204_18.peg, 453365.4.872.peg, SP305906_RS05610, 453365.4.816.peg, SP305906_RS05190, SP305906_RS07105, 453365.4.113_18.peg, SP305906_RS13435, 453365.4.116_1.peg, 453365.4.1544_3.peg, SP305906_RS07790, SP305906_RS09435, SP305906_RS09440

Subsystem: Methionine and cysteine metabolism